Path2Models BMID000000140968: Limonene and pinene degradation
Organism: Escherichia coli (strain 55989 / EAEC)
2 reactions and 3 genes.
The model assigns no subsystems; reactions are grouped by the KEGG pathway of their KEGG reaction, so a group may be only a fragment of its pathway. Arrows are two-way because the pipeline did not curate directions.

reaction | equation | compartment | EC | gene rule | PMID
MNXR4971_i: trans-2-Methyl-5-isopropylhexa-2,5-dienoyl-CoA hydro-lyase | 3-Hydroxy-2,6-dimethyl-5-methylene-heptanoyl-CoA ⇌ trans-2-Methyl-5-isopropylhexa-2,5-dienoyl-CoA + H2O | intracellular | 4.2.1.17 | EC55989_1529 or EC55989_2585 or EC55989_4321 | -
MNXR1023_i: cis-2-Methyl-5-isopropylhexa-2,5-dienoyl-CoA hydro-lyase | 3-Hydroxy-2,6-dimethyl-5-methylene-heptanoyl-CoA ⇌ cis-2-Methyl-5-isopropylhexa-2,5-dienoyl-CoA + H2O | intracellular | 4.2.1.17 | EC55989_1529 or EC55989_2585 or EC55989_4321 | -